Arginine and proline metabolism in Bacillus atrophaeus 1942
Subsystem of AGORA2 Bacillus atrophaeus 1942, a genome-scale metabolic model of Bacillus atrophaeus 1942, version 2.01. It holds 41 reactions and 53 genes.

reaction | equation | compartment | EC | gene rule | PMID
1-Pyrroline-4-hydroxy-2-carboxylate aminohydrolase (decyclizing) | 1-Pyrroline-4-hydroxy-2-carboxylate + Water + proton <=> 2,5-Dioxopentanoate + Ammonium | cytosol | 3.5.4.22 | BATR1942_RS08990 | -
5-deoxyadenosine nuclosidase | 5-Deoxyadenosine + Water => 5-deoxyribose + Adenine | cytosol | - | - | -
N-acetylornithine carbamoyltransferase | N(2)-acetyl-L-ornithine + Carbamoyl phosphate => N-Acetyl-L-citrulline + hydrogenphosphate | cytosol | 2.1.3.9 | BATR1942_RS06735 or WP_013390536.1 | -
acetylornithine transaminase | N(2)-acetyl-L-ornithine + 2-Oxoglutarate <=> 2-acetamido-5-oxopentanoate + L-glutamate | cytosol | 2.6.1.11 | 720555.4.661_7.peg | -
glutamate 5-kinase | ATP + L-glutamate => ADP + L-Glutamate 5-phosphate | cytosol | 2.7.2.11 | 720555.4.1499.peg or 720555.4.870.peg | -
Glutamate-5-semialdehyde dehydrogenase, reversible | L-Glutamate 5-phosphate + proton + Nicotinamide adenine dinucleotide phosphate - reduced <=> L-Glutamate 5-semialdehyde + Nicotinamide adenine dinucleotide phosphate + hydrogenphosphate | cytosol | 1.2.1.41 | 720555.4.871.peg | -
ornithine transacetylase | N(2)-acetyl-L-ornithine + L-glutamate <=> N-acetyl-L-glutamate(2-) + Ornithine | cytosol | 2.3.1.35 | 720555.4.1736_17.peg | -
acetylglutamate kinase | N-acetyl-L-glutamate(2-) + ATP => N-acetyl-L-gamma-glutamyl phosphate(3-) + ADP | cytosol | 2.7.2.8 | 720555.4.662_19_1.peg | -
L-Arginine:glycine amidinotransferase | 4-Aminobutanoate + L-arginine <=> 4-Guanidinobutanoate + Ornithine | cytosol | - | BATR1942_RS15830 | -
ornithine transaminase | 2-Oxoglutarate + Ornithine => L-Glutamate 5-semialdehyde + L-glutamate | cytosol | 2.6.1.13 | BATR1942_RS17430 | -
Adenosylmethionine Decarboxylase | S-Adenosyl-L-methionine + proton => S-Adenosylmethioninamine + Carbon dioxide | cytosol | 4.1.1.50 | BATR1942_RS11685 | -
allophanate hydrolase | Allophanate + Water + 3 proton => 2 Carbon dioxide + 2 Ammonium | cytosol | 3.5.1.54 | BATR1942_RS20035 and BATR1942_RS20040 | -
amidase | 4-Guanidinobutanamide + Water => 4-Guanidinobutanoate + Ammonium | cytosol | 3.5.1.4 | BATR1942_RS04370 | -
amidase | Water + 2-Phenylacetamide => Ammonium + phenylacetate | cytosol | 3.5.1.4 | BATR1942_RS04370 | -
amidase | Acetamide + Water => Acetate + Ammonium | cytosol | 3.5.1.4 | BATR1942_RS04370 | -
amidase | Acrylamide + Water => acrylate + Ammonium | cytosol | 3.5.1.4 | BATR1942_RS04370 | -
arginine decarboxylase | L-arginine + proton => agmatinium(2+) + Carbon dioxide | cytosol | 4.1.1.19 | BATR1942_RS04905 or AAHT65_RS14735 | -
agmatinase | agmatinium(2+) + Water => Putrescine + Urea | cytosol | 3.5.3.11 | BATR1942_RS16020 or WP_003326487.1 | -
Spermidine:putrescine 4-aminobutyltransferase | Putrescine + Spermidine <=> trimethylenediaminium + Homospermidine | cytosol | - | WP_003327530.1 or BATR1942_RS03510 | -
Putrescine:putrescine 4-aminobutyltransferase (ammonia-forming) | 2 Putrescine <=> Homospermidine + Ammonium | cytosol | - | WP_003327530.1 or BATR1942_RS03510 | -
urease | Water + 2 proton + Urea => Carbon dioxide + 2 Ammonium | cytosol | 3.5.1.5 | BATR1942_RS15605 and BATR1942_RS15610 and BATR1942_RS15600 | -
Creatinine iminohydrolase | creatinine + Water + proton <=> N-Methylhydantoin + Ammonium | cytosol | - | BATR1942_RS08980 | -
L-Erythro-4-Hydroxyglutamate:2-Oxoglutarate Aminotransferase | 2-Oxoglutarate + erythro-4-hydroxy-L-glutamate(1-) => 4-hydroxy-2-oxoglutarate(2-) + L-glutamate | cytosol | 2.6.1.1 | BATR1942_RS17675 or BATR1942_RS08535 or BATR1942_RS03005 or WP_003325641.1 or BATR1942_RS00170 | -
2-dehydro-3-deoxy-phosphogluconate aldolase | 4-hydroxy-2-oxoglutarate(2-) <=> glyoxylate + Pyruvate | cytosol | 4.1.2.14 | (BATR1942_RS08405 and BATR1942_RS08405) or BATR1942_RS08405 | -
gamma-glutamyl-gamma aminobutyric acid dehydrogenase | gamma-glutamyl-gamma-butyraldehyde + Water + Nicotinamide adenine dinucleotide phosphate <=> gamma-glutamyl-gamma aminobutyric acid + 2 proton + Nicotinamide adenine dinucleotide phosphate - reduced | cytosol | 1.2.1.- | WP_003328886.1 or BATR1942_RS05975 | -
gamma-glutamyl-gamma-aminobutyric acid hydrolase | gamma-glutamyl-gamma aminobutyric acid + Water => 4-Aminobutanoate + L-glutamate | cytosol | 3.5.1.94 | WP_003325040.1 | -
Gamma-glutamyl-gamma aminobutyric acid dehydrogenase, NAD | gamma-glutamyl-gamma-butyraldehyde + Water + Nicotinamide adenine dinucleotide <=> gamma-glutamyl-gamma aminobutyric acid + 2 proton + Nicotinamide adenine dinucleotide - reduced | cytosol | 1.2.1.- | WP_003328886.1 or BATR1942_RS05975 | -
methylthioadenosine nucleosidase | 5-Methylthioadenosine + Water => 5-Methylthio-D-ribose + Adenine | cytosol | 3.2.2.16 | BATR1942_RS10760 and BATR1942_RS10760 | -
5-methylthioribose kinase | 5-Methylthio-D-ribose + ATP => 5-Methylthio-5-deoxy-D-ribose 1-phosphate + ADP + proton | cytosol | 2.7.1.100 | BATR1942_RS04365 or WP_013390492.1 | -
5-Methylthioribose-1-Phosphate Isomerase | 5-Methylthio-5-deoxy-D-ribose 1-phosphate <=> 5-Methylthio-5-deoxy-D-ribulose 1-phosphate | cytosol | 5.3.1.23 | BATR1942_RS04360 | -
5-Methylthio-5-Deoxy-D-Ribulose 1-Phosphate Dehydratase | 5-Methylthio-5-deoxy-D-ribulose 1-phosphate => 2,3-diketo-5-methylthio-1-phosphopentane + Water | cytosol | 4.2.1.109 | BATR1942_RS04390 or WP_003327320.1 | -
Nitric Oxide Synthase (Intermediate Forming) | L-arginine + proton + Nicotinamide adenine dinucleotide phosphate - reduced + O2 => Water + Nicotinamide adenine dinucleotide phosphate + N-(omega)-Hydroxyarginine | cytosol | 1.14.13.39 | BATR1942_RS01355 or WP_003328621.1 | -
N-(omega)-Hydroxyarginine,NADPH:oxygen oxidoreductase (nitric-oxide-forming) | Nicotinamide adenine dinucleotide phosphate - reduced + 2 N-(omega)-Hydroxyarginine + 2 O2 => 2 L-citrulline + 2 Water + proton + Nicotinamide adenine dinucleotide phosphate + 2 Nitric oxide | cytosol | 1.14.13.165 | WP_003328621.1 or BATR1942_RS01355 | -
L-ProlineNADP+ 5-oxidoreductase | Nicotinamide adenine dinucleotide phosphate + L-proline <=> 1-Pyrroline-5-carboxylate + 2 proton + Nicotinamide adenine dinucleotide phosphate - reduced | cytosol | 1.5.1.2 | BATR1942_RS04005 or (WP_003327412.1 or WP_003326001.1 or BATR1942_RS09650 or WP_003325531.1 or BATR1942_RS07055) or BATR1942_RS10545 | -
L-ProlineNAD+ 5-Oxidoreductase | Nicotinamide adenine dinucleotide + L-proline => 1-Pyrroline-5-carboxylate + 2 proton + Nicotinamide adenine dinucleotide - reduced | cytosol | 1.5.1.2, 1.5.99.8 | BATR1942_RS04005 or (WP_003325531.1 or BATR1942_RS07055 or WP_003326001.1 or BATR1942_RS09650 or WP_003327412.1) | -
Proline Dehydrogenase | Flavin adenine dinucleotide oxidized + L-proline => 1-Pyrroline-5-carboxylate + Flavin adenine dinucleotide reduced + proton | cytosol | 1.5.-.-, 1.5.99.8 | BATR1942_RS13740 or BATR1942_RS19545 | -
Spermidine acetyltransferase | Acetyl-CoA + Spermidine => N(1)-acetylspermidinium(2+) + Coenzyme A + proton | cytosol | 2.3.1.57 | BATR1942_RS14550 or speG | -
Spermidine acetyltransferase (N8) | Acetyl-CoA + Spermidine => Coenzyme A + proton + N(8)-acetylspermidinium(2+) | cytosol | 2.3.1.57, 2.6.1.29 | BATR1942_RS14550 or speG | -
L-hydroxyproline oxidase (NAD), reversible | L-1-Pyrroline-3-hydroxy-5-carboxylate + 2 proton + Nicotinamide adenine dinucleotide - reduced <=> trans-4-hydroxy-L-proline + Nicotinamide adenine dinucleotide | cytosol | 1.5.1.2, 1.5.1.12 | BATR1942_RS04005 | -
L-hydroxyproline oxidase (NADP), reversible | L-1-Pyrroline-3-hydroxy-5-carboxylate + 2 proton + Nicotinamide adenine dinucleotide phosphate - reduced <=> trans-4-hydroxy-L-proline + Nicotinamide adenine dinucleotide phosphate | cytosol | 1.5.1.2, 1.5.1.12 | BATR1942_RS04005 | -
Proline dehydrogenase (trans-4-Hydroxy-L-proline), irreversible | trans-4-hydroxy-L-proline + Flavin adenine dinucleotide oxidized => L-1-Pyrroline-3-hydroxy-5-carboxylate + Flavin adenine dinucleotide reduced + proton | cytosol | - | BATR1942_RS19545 or BATR1942_RS13740 | -